5-aminoimidazole ribonucleotide biosynthesis I in an organism or community that the file does not name
Subsystem of SRR22360819_bin.20 (ParkinsonLab/Chicken_microbiome), a genome-scale metabolic model of an organism or community that the file does not name. It holds 3 reactions and 5 genes.

1. 5-phosphoribosylamine:diphosphate phospho-alpha-D-ribosyltransferase (glutamate-amidating) (rxn00790_c0), EC 2.4.2.14
   H2O + L-Glutamine + PRPP => PPi + H+ + L-Glutamate + 5-Phosphoribosylamine  (cytosol)
   Genes: k141_146642_1715_417 or k141_167537_1892_594 or k141_53832_2071_773

2. 2-(Formamido)-N1-(5-phosphoribosyl)acetamidine cyclo-ligase (ADP-forming) (rxn02937_c0), EC 6.3.3.1
   ATP + 5'-Phosphoribosylformylglycinamidine => Phosphate + H+ + ADP + AIR  (cytosol)
   Genes: k141_53141_700_1695

3. 10-Formyltetrahydrofolate:5'-phosphoribosylglycinamide formyltransferase (rxn03004_c0), EC 2.1.2.2
   10-Formyltetrahydrofolate + GAR <=> H+ + Tetrahydrofolate + N-Formyl-GAR  (cytosol)
   Genes: k141_53141_1713_2312